Flavonoid, isoflavonoid, and polyphenol metabolism in Escherichia coli KTE91
Subsystem of AGORA2 Escherichia coli KTE91, a genome-scale metabolic model of Escherichia coli KTE91, version 2.01. It holds 23 reactions and 21 genes.

1. S-Adenosyl-L-methionine:zymosterol C-methyltransferase
   S-Adenosyl-L-methionine + zymosterol <-> S-Adenosyl-L-homocysteine + Fecosterol + H+  (cytosol)
   Genes: A1WA_RS09165 or WP_000816232.1

2. S-Adenosyl-L-methionine: Cycloartenol Methyltransferase
   S-Adenosyl-L-methionine + Cycloartenol <-> 24-Methylenecycloartanol + S-Adenosyl-L-homocysteine + H+  (cytosol)
   Genes: WP_000816232.1 or A1WA_RS09165

3. S-Adenosyl-L-methionine:cytochrome-c-L-lysine N6-methyltransferase
   Protein N6,N6-dimethyl-L-lysine + S-Adenosyl-L-methionine <-> Protein N6,N6,N6-trimethyl-L-lysine + S-Adenosyl-L-homocysteine  (cytosol)
   Genes: A1WA_RS12035

4. S-Adenosyl-L-methionine:calmodulin-L-lysine N6-methyltransferase
   S-Adenosyl-L-methionine + Calmodulin L-lysine <-> S-Adenosyl-L-homocysteine + Calmodulin N6-methyl-L-lysine + H+  (cytosol)
   Genes: A1WA_RS12035

5. S-adenosyl-L-methionine:16-methoxy-2,3-dihydro-3-hydroxytabersonine N-methyltransferase
   16-Methoxy-2,3-dihydro-3-hydroxytabersonine + S-Adenosyl-L-methionine <-> S-Adenosyl-L-homocysteine + Deacetoxyvindoline + H+  (cytosol)
   Genes: A1WA_RS00335 or WP_000805455.1

6. S-Adenosyl-L-methionine:5,7,4-trihydroxyflavone 4-O-methyltransferase
   S-Adenosyl-L-methionine + Apigenin <-> Acacetin + S-Adenosyl-L-homocysteine + H+  (cytosol)
   Genes: WP_000098911.1 or A1WA_RS15290

7. hydroxycinnamoyl-CoA:anthocyanidin 3,5-diglucoside 5-O-glucoside-6-O-hydroxycinnamoyltransferase
   Caffeoyl-CoA + Pelargonidin 3,5-di-beta-D-glucoside <-> CoA + H+ + Pelargonidin 3-glucoside 5-caffeoylglucoside  (cytosol)
   Genes: A1WA_RS04300

8. hydroxycinnamoyl-CoA:anthocyanidin 3,5-diglucoside 5-O-glucoside-6-O-hydroxycinnamoyltransferase
   Caffeoyl-CoA + Delphinidin 3,5-diglucoside <-> CoA + Delphinidin 3-glucoside 5-caffoyl-glucoside + H+  (cytosol)
   Genes: A1WA_RS04300

9. hydroxycinnamoyl-CoA:anthocyanidin 3,5-diglucoside 5-O-glucoside-6-O-hydroxycinnamoyltransferase
   4-coumaroyl-CoA(4-) + Pelargonidin 3,5-di-beta-D-glucoside <-> Pelargonidin 3-O-beta-D-glucoside 5-O-(6-coumaroyl-beta-D-glucoside) + CoA  (cytosol)
   Genes: A1WA_RS04300

10. hydroxycinnamoyl-CoA:anthocyanidin 3,5-diglucoside 5-O-glucoside-6-O-hydroxycinnamoyltransferase
   4-coumaroyl-CoA(4-) + Delphinidin 3,5-diglucoside <-> Delphinidin 3-O-beta-D-glucoside 5-O-(6-coumaroyl-beta-D-glucoside) + CoA  (cytosol)
   Genes: A1WA_RS04300

11. hydroxycinnamoyl-CoA:anthocyanidin 3,5-diglucoside 5-O-glucoside-6-O-hydroxycinnamoyltransferase
   Caffeoyl-CoA + Cyanin <-> Cyanidin 3-glucoside 5-caffeoylglucoside + CoA + H+  (cytosol)
   Genes: A1WA_RS04300

12. hydroxycinnamoyl-CoA:anthocyanidin 3,5-diglucoside 5-O-glucoside-6-O-hydroxycinnamoyltransferase
   4-coumaroyl-CoA(4-) + Cyanin <-> Cyanidin 3-O-beta-D-glucoside 5-O-(6-coumaroyl-beta-D-glucoside) + CoA  (cytosol)
   Genes: A1WA_RS04300

13. Kievitone-hydrate hydro-lyase
   Kievitone hydrate <-> H2O + Kievitone  (cytosol)
   Genes: A1WA_RS17000

14. 4-Methylumbelliferyl-acetate acylhydrolase
   4-Methylumbelliferyl acetate + H2O <-> Acetate + H+ + Hymecromone  (cytosol)
   Genes: WP_000801846.1 or A1WA_RS21015

15. Malonyl-CoA:anthranilate N-malonyltransferase
   anthranilate + Malonyl-CoA <-> CoA + N-Malonylanthranilate  (cytosol)
   Genes: A1WA_RS00185 or WP_001186650.1

16. (R)-mandelate:NAD+ 2-oxidoreductase
   NAD+ + (R)-Mandelate <-> Benzoylformate + H+ + NADH  (cytosol)
   Genes: WP_000799956.1 or WP_001289165.1 or A1WA_RS05855

17. quercetin:oxygen 2,3-oxidoreductase (decyclizing)
   O2 + Quercetin <-> 2-Protocatechoylphloroglucinolcarboxylate + carbon monoxide  (cytosol)
   Genes: WP_000639066.1

18. (R)-(+)-Citronellal:NAD+ Oxidoreductase
   H2O + NAD+ + (R)-(+)-Citronellal <-> Citronellate + 2 H+ + NADH  (cytosol)
   Genes: WP_000799956.1 or WP_001289165.1 or A1WA_RS05855

19. (S)-(-)-Citronellal:NAD+ Oxidoreductase
   H2O + NAD+ + (S)-3,7-Dimethyloct-6-enal <-> Citronellate + 2 H+ + NADH  (cytosol)
   Genes: WP_000799956.1 or A1WA_RS05855 or WP_001289165.1

20. thiomorpholine-3-carboxylate:NADP+ 5,6-oxidoreductase
   NADP+ + Thiomorpholine 3-carboxylate <-> 3,4-Dehydrothiomorpholine-3-carboxylate + H+ + NADPH  (cytosol)
   Genes: A1WA_RS18525 or WP_001028095.1

21. thiomorpholine-3-carboxylate:NAD+ 5,6-oxidoreductase
   NAD+ + Thiomorpholine 3-carboxylate <-> 3,4-Dehydrothiomorpholine-3-carboxylate + H+ + NADH  (cytosol)
   Genes: WP_001028095.1 or A1WA_RS18525

22. violaxanthin-neoxanthin isomerase (epoxide-opening)
   Violaxanthin <-> Neoxanthin  (cytosol)
   Genes: A1WA_RS19675 or A1WA_RS01000

23. violaxanthin-neoxanthin isomerase (epoxide-opening)
   9-cis-Neoxanthin <-> 9-cis-Violaxanthin  (cytosol)
   Genes: A1WA_RS01000 or A1WA_RS19675